One subsystem of p_simiae_model_glucose_min (gestrellaa/p_simiae_modeling), a genome-scale metabolic model of an organism or community that the file does not name: 8 reactions and 8 genes.
The model file names no subsystems; reactions are grouped by the subsystem or pathway that their identifiers have in BiGG, VMH, KEGG or MetaCyc, so a group may be only a fragment of its pathway.

1. ATP:D-fructose-1-phosphate 6-phosphotransferase, EC 2.7.1.56
   ATP + D-fructose-1-phosphate => ADP + H+ + D-fructose-1,6-bisphosphate  (cytosol)
   Genes: gene-AC1VVY_RS04875

2. D-mannose aldose-ketose-isomerase, EC 5.3.1.7
   D-Mannose <=> D-Fructose  (cytosol)
   Genes: gene-AC1VVY_RS23075

3. D-Mannitol:NAD+ 2-oxidoreductase, EC 1.1.1.67, 1.1.1.11
   NAD + D-Mannitol <=> NADH + H+ + D-Fructose  (cytosol)
   Genes: gene-AC1VVY_RS13655

4. D-Fructose 1-phosphate D-glyceraldehyde-3-phosphate-lyase, EC 4.1.2.13
   D-fructose-1-phosphate <=> Glycerone-phosphate + D-Glyceraldehyde  (cytosol)
   Genes: gene-AC1VVY_RS27435

5. GTP:alpha-D-mannose-1-phosphate guanylyltransferase, EC 2.7.7.13
   GTP + D-Mannose1-phosphate => PPi + GDP-mannose  (cytosol)
   Genes: gene-AC1VVY_RS05695 and gene-AC1VVY_RS10525

6. GDP-D-mannose:NAD+ 6-oxidoreductase, EC 1.1.1.132
   H2O + 2 NAD + GDP-mannose <=> 2 NADH + 3 H+ + GDP-D-mannuronate  (cytosol)
   Genes: gene-AC1VVY_RS05750

7. GDP-mannose mannophosphohydrolase, EC 3.6.1.21, 3.6.1.-
   H2O + GDP-mannose <=> 2 H+ + GMP + D-Mannose1-phosphate  (cytosol)
   Genes: gene-AC1VVY_RS16575

8. GDP:D-mannose-1-phosphate guanylyltransferase, EC 2.7.7.22
   GDP + D-Mannose1-phosphate => Phosphate + GDP-mannose  (cytosol)
   Genes: gene-AC1VVY_RS05695 and gene-AC1VVY_RS10525

Subsystem: Fructose and mannose metabolism